AGORA2 Staphylococcus sciuri subsp sciuri Z8: genome-scale metabolic model of Staphylococcus sciuri subsp sciuri Z8 (version 2.01)
AGORA2 reconstructs the metabolism of human-associated microbes: drafts from KBase/ModelSEED refined with the DEMETER pipeline (Heinken et al. 2023, PMID 36658342).

The model has 1424 reactions, 1231 metabolites and 883 genes. Metabolites by compartment: cytosol 1085, extracellular space 146.

Subsystems (reactions, genes):
- Transport, extracellular: 168, 159
- Glycerophospholipid metabolism: 161, 29
- Exchange/demand reaction: 157, 111
- Fatty acid synthesis: 123, 10
- Cell wall biosynthesis: 83, 51
- Nucleotide interconversion: 58, 36
- Valine, leucine, and isoleucine metabolism: 35, 22
- Glycolysis/gluconeogenesis: 35, 49
- Methionine and cysteine metabolism: 27, 24
- Pentose phosphate pathway: 25, 25
- Arginine and proline metabolism: 24, 23
- Folate metabolism: 24, 19
- Glycine, serine, alanine, and threonine metabolism: 24, 32
- Pyrimidine synthesis: 23, 16
- Citric acid cycle: 22, 20
- Pyruvate metabolism: 19, 26
- Peptide metabolism: 18, 4
- Ubiquinone and other terpenoid-quinone biosynthesis: 17, 11
- Aminosugar metabolism: 16, 19
- Histidine metabolism: 16, 24
- NAD metabolism: 15, 13
- Reactions with no subsystem: 15, 31
- Terpenoid backbone biosynthesis: 15, 10
- Glyoxylate and dicarboxylate metabolism: 14, 16
- CoA synthesis: 12, 11
- Pentose and glucuronate interconversions: 12, 16
- Tryptophan metabolism: 12, 14
- Fructose and mannose metabolism: 12, 18
- Purine synthesis: 11, 13
- Pyrimidine catabolism: 11, 9
- Purine catabolism: 10, 11
- Vitamin B12 metabolism: 10, 4
- Vitamin B2 metabolism: 10, 10
- Phenylalanine metabolism: 10, 10
- Heme synthesis: 10, 10
- Thiamine metabolism: 10, 17
- Propanoate metabolism: 9, 9
- Galactose metabolism: 9, 13
- Glutamate metabolism: 9, 13
- Alanine and aspartate metabolism: 9, 9
- Vitamin B6 metabolism: 8, 6
- Fatty acid oxidation: 8, 6
- Lysine metabolism: 8, 7
- Urea cycle: 8, 7
- Squalene and cholesterol synthesis: 6, 7
- Starch and sucrose metabolism: 6, 10
- Unassigned: 6, 6
- Tyrosine metabolism: 5, 10
- Butanoate metabolism: 5, 4
- Cholesterol metabolism: 5, 5
- Beta-alanine metabolism: 4, 8
- Nucleotide salvage pathway: 4, 4
- Biotin metabolism: 4, 7
- Plant polysaccharide degradation: 4, 3
- Sulfur metabolism: 4, 10
- Tetrahydrobiopterin metabolism: 3, 3
- Naphthalene degradation: 3, 1
- Inositol phosphate metabolism: 3, 1
- Nitrogen metabolism: 3, 3
- ROS detoxification: 3, 7
- Polycyclic aromatic hydrocarbon degradation: 2, 1
- Benzoate degradation: 2, 2
- Aminobenzoate degradation: 2, 3
- Glutathione metabolism: 2, 4
- tRNA Charging: 2, 2
- Miscellaneous: 2, 3
- Selenoamino acid metabolism: 2, 2
- Methane metabolism: 1, 2
- Biosynthesis of siderophore group nonribosomal peptides: 1, 1
- Lipopolysaccharide biosynthesis: 1, 2
- Taurine and hypotaurine metabolism: 1, 1
- Oxidative phosphorylation: 1, 1
- Vitamin A metabolism: 1, 4
- Lipoate metabolism: 1, 3
- Others: 1, 1
- CoA catabolism: 1, 1
- Bile acid synthesis: 1, 4

Biomass reaction biomass039: 0.0079397 10-Formyltetrahydrofolate + 0.0079397 2-Demethylmenaquinone 8 + 0.0079397 5-Methyltetrahydrofolate + 0.0079397 acyl carrier protein + 0.0018061 Peptidoglycan polymer (n subunits) + 0.0079397 Adenosylcobalamin + 0.0018061 Anteisoheptadecanoyllipoteichoic acid (n=24), linked, unsubstituted + 0.0018061 Anteisoheptadecanoyllipoteichoic acid (n=24), linked, N-acetyl-D-glucosamine + 0.0018061 Anteisoheptadecanoyllipoteichoic acid (n=24), linked, D-alanine substituted + 0.0018061 Anteisoheptadecanoyllipoteichoic acid (n=24), linked, glucose substituted + 0.26756 L-alanine + 0.0079397 S-Adenosyl-L-methionine + 0.1934 L-arginine + 0.14833 L-asparagine + 0.14833 L-aspartate + 41.2914 ATP + 0.0079397 calcium(2+) + 0.0079397 Chloride + 0.0085871 cardiolipin (tetraoctadecanoyl, n-C18:0) + 0.0085871 cardiolipin (14-methyl-hexadecanoyl, anteiso-C17) + 0.0085871 cardiolipin (15-methyl-hexadecanoyl, iso-C17) + 0.0079397 Coenzyme A + 0.0079397 Co2+ + 0.026124 CTP + 0.0079397 Cu2+ + 0.056954 L-cysteine + 0.018162 dATP + 0.0087166 dCTP + 0.0087166 dGTP + DNA replication + 0.018162 dTTP + 0.0079397 Flavin adenine dinucleotide oxidized + 0.0079397 Fe2+ + 0.0079397 Fe3+ + 0.26101 L-glutamine + 0.26101 L-glutamate + 0.40933 Glycine + 0.0018061 glycerol teichoic acid (n=45), linked, unsubstituted + 0.0018061 glycerol teichoic acid (n=45), linked, D-ala substituted + 0.0018061 glycerol teichoic acid (n=45), linked, glucose substituted + 0.0079397 Reduced glutathione + 0.042403 GTP + 41.257 proton + 0.081948 L-histidine + 0.0018061 Isoheptadecanoyllipoteichoic acid (n=24), linked, unsubstituted + 0.0018061 Isoheptadecanoyllipoteichoic acid (n=24), linked, N-acetyl-D-glucosamine + 0.0018061 Isoheptadecanoyllipoteichoic acid (n=24), linked, D-alanine substituted + 0.0018061 Isoheptadecanoyllipoteichoic acid (n=24), linked, glucose substituted + 0.27043 L-isoleucine + 0.0079397 potassium + 0.34746 L-leucine + 0.3237 L-lysine + 0.1135 L-methionine + 0.0079397 magnesium + 0.0079397 Mn2+ + 0.0079397 Menaquinone 8 + 0.0079397 Nicotinamide adenine dinucleotide + 0.0079397 Nicotinamide adenine dinucleotide phosphate + 0.0085871 phosphatidylethanolamine (dioctadecanoyl, n-C18:0) + 0.0085871 Phosphatidylethanolamine (14-methyl-hexadecanoyl, anteiso-C17) + 0.0085871 Phosphatidylethanolamine (15-methyl-hexadecanoyl, iso-C17) + 0.0085871 Phosphatidylglycerol (dioctadecanoyl, n-C18:0) + 0.0085871 Phosphatidylglycerol (14-methyl-hexadecanoyl, anteiso-C17) + 0.0085871 Phosphatidylglycerol (15-methyl-hexadecanoyl, iso-C17) + 0.17619 L-phenylalanine + 0.0079397 Protoheme + 0.16103 L-proline + Protein biosynthesis + 0.0079397 Putrescine + 0.0079397 Pyridoxal 5-phosphate + 0.0079397 Ubiquinone-8 + 0.0079397 Riboflavin + RNA transcription + 0.21675 L-serine + 0.0079397 Siroheme + 0.0079397 sulfate + 0.0079397 Spermidine + 0.0018061 Stearoyllipoteichoic acid (n=24), linked, unsubstituted + 0.0018061 Stearoyllipoteichoic acid (n=24), linked, N-acetyl-D-glucosamine + 0.0018061 Stearoyllipoteichoic acid (n=24), linked, D-alanine substituted + 0.0018061 Stearoyllipoteichoic acid (n=24), linked, glucose substituted + 0.0018061 minor teichoic acid (acetylgalactosamine glucose phosphate, n=30) + 0.001806 teichuronic acid (GlcA + GalNac, 45 repeating unit) + 0.0079397 5,6,7,8-Tetrahydrofolate + 0.0079397 Thiamine diphosphate + 0.18684 L-threonine + 0.054496 L-tryptophan + 0.11104 L-tyrosine + 0.0018061 Undecaprenyl diphosphate + 0.001806 UDP-D-glucuronate + 0.028225 UTP + 0.30772 L-valine + 0.0079397 Zinc => 0.0072242 Peptidoglycan polymer (n-1 subunits) + 41.257 ADP + 0.0079397 apoprotein + Produced biomass + 0.0079397 Cobinamide + 0.0079397 5,6-Dimethylbenzimidazole + 45.354 Water + 41.2491 hydrogenphosphate + 0.1849 Diphosphate